One subsystem of KBase model GCF_000203835.1, a genome-scale metabolic model of Streptomyces coelicolor A3(2): 62 reactions and 63 genes.
The model file names no subsystems; reactions are grouped by the subsystem or pathway that their identifiers have in BiGG, VMH, KEGG or MetaCyc, so a group may be only a fragment of its pathway.

1. guanosine-3',5'-bis(diphosphate) 3'-diphosphohydrolase, EC 3.1.7.2
   H2O + Guanosine 3',5'-bis(diphosphate) -> PPi + GDP  (cytosol)
   Genes: SCO2623

2. ATP:AMP phosphotransferase, EC 2.7.4.3
   ATP + AMP + H+ <-> 2 ADP  (cytosol)
   Genes: SCO4723

3. 1-(5-Phospho-D-ribosyl)-5-amino-4-imidazolecarboxylate carboxy-lyase, EC 4.1.1.21
   H+ + 5'-Phosphoribosyl-4-carboxy-5-aminoimidazole -> CO2 + AIR  (cytosol)
   Genes: (SCO3059 and SCO3060) or SCO3060 or SCO3059

4. 2-(Formamido)-N1-(5-phosphoribosyl)acetamidine cyclo-ligase (ADP-forming), EC 6.3.3.1
   ATP + 5'-Phosphoribosylformylglycinamidine <-> ADP + Phosphate + H+ + AIR  (cytosol)
   Genes: SCO4087

5. 2'-Deoxyguanosine 5'-monophosphate phosphohydrolase, EC 3.1.3.5
   H2O + dGMP -> Phosphate + Deoxyguanosine  (cytosol)
   Genes: SCO4152

6. Deoxyguanosine:orthophosphate ribosyltransferase, EC 2.4.2.1, 2.4.2.4
   Phosphate + Deoxyguanosine <-> Guanine + deoxyribose-1-phosphate  (cytosol)
   Genes: SCO4917

7. guanosine:phosphate alpha-D-ribosyltransferase, EC 2.4.2.1, 2.4.2.15
   Phosphate + Guanosine <-> Guanine + Ribose 1-phosphate  (cytosol)
   Genes: SCO4917

8. GMP:diphosphate 5-phospho-alpha-D-ribosyltransferase, EC 2.4.2.22, 2.4.2.7, 2.4.2.8
   PRPP + Guanine -> PPi + H+ + GMP  (cytosol)
   Genes: SCO3405 or SCO3677

9. Guanosine 5'-monophosphate phosphohydrolase, EC 3.1.3.5
   H2O + GMP -> Phosphate + Guanosine  (cytosol)
   Genes: SCO4152

10. Guanosine ribohydrolase, EC 3.2.2.1, 3.2.2.8
   H2O + Guanosine <-> D-Ribose + Guanine  (cytosol)
   Genes: SCO3779

11. Adenosine ribohydrolase, EC 3.2.2.1, 3.2.2.7, 3.2.2.8
   H2O + Adenosine <-> D-Ribose + Adenine  (cytosol)
   Genes: SCO3779

12. Xanthosine ribohydrolase, EC 3.2.2.1, 3.2.2.8
   H2O + Xanthosine <-> D-Ribose + XAN  (cytosol)
   Genes: SCO3779

13. Inosine ribohydrolase, EC 3.2.2.1, 3.2.2.2, 3.2.2.8
   H2O + Inosine <-> D-Ribose + HYXN  (cytosol)
   Genes: SCO3779

14. IMP:diphosphate phospho-D-ribosyltransferase, EC 2.4.2.8
   PRPP + HYXN -> PPi + H+ + IMP  (cytosol)
   Genes: SCO3405

15. IMP:L-aspartate ligase (GDP-forming), EC 6.3.4.4
   GTP + L-Aspartate + IMP -> Phosphate + GDP + 2 H+ + Adenylosuccinate  (cytosol)
   Genes: SCO3629

16. N6-(1,2-dicarboxyethyl)AMP AMP-lyase (fumarate-forming), EC 4.3.2.2
   Adenylosuccinate <-> AMP + Fumarate  (cytosol)
   Genes: SCO1254

17. 1-(5'-Phosphoribosyl)-5-amino-4-(N-succinocarboxamide)-imidazole AMP-lyase, EC 4.3.2.2
   SAICAR <-> H+ + Fumarate + AICAR  (cytosol)
   Genes: SCO1254

18. 10-Formyltetrahydrofolate:5'-phosphoribosyl-5-amino-4-imidazolecarboxamide formyltransferase, EC 2.1.2.3
   10-Formyltetrahydrofolate + AICAR <-> Tetrahydrofolate + FAICAR  (cytosol)
   Genes: SCO4814

19. 10-Formyltetrahydrofolate:5'-phosphoribosylglycinamide formyltransferase, EC 2.1.2.2
   10-Formyltetrahydrofolate + GAR <-> H+ + Tetrahydrofolate + N-Formyl-GAR  (cytosol)
   Genes: SCO4813

20. 5'-Phosphoribosylformylglycinamide:L-glutamine amido-ligase (ADP-forming), EC 6.3.5.3
   H2O + ATP + L-Glutamine + N-Formyl-GAR -> ADP + Phosphate + L-Glutamate + H+ + 5'-Phosphoribosylformylglycinamidine  (cytosol)
   Genes: SCO4077 and SCO4078 and SCO4079

21. IMP 1,2-hydrolase (decyclizing), EC 2.1.2.3, 3.5.4.10
   H2O + IMP <-> FAICAR  (cytosol)
   Genes: SCO4814

22. Inosine 5'-monophosphate phosphohydrolase, EC 3.1.3.5, 3.1.3.99
   H2O + IMP -> Phosphate + Inosine  (cytosol)
   Genes: SCO4152

23. inosine:phosphate alpha-D-ribosyltransferase, EC 2.4.2.1, 2.4.2.15
   Phosphate + Inosine <-> HYXN + Ribose 1-phosphate  (cytosol)
   Genes: SCO4917

24. hypoxanthine:NAD+ oxidoreductase, EC 1.17.1.4
   H2O + NAD + HYXN <-> NADH + H+ + XAN  (cytosol)
   Genes: (SCO1133 and SCO0690) or (SCO2940 and SCO4972 and SCO6172) or (SCO4971 and SCO6170 and SCO2942) or (SCO4971 and SCO6171 and SCO2941)

25. xanthine:NAD+ oxidoreductase, EC 1.1.1.204, 1.17.1.4
   H2O + NAD + XAN -> NADH + H+ + Urate  (cytosol)
   Genes: (SCO1133 and SCO0690) or (SCO6172 and SCO2941 and SCO4972 and SCO6170 and SCO2940 and SCO6171 and SCO2942 and SCO4971)

26. XMP:pyrophosphate phosphoribosyltransferase, EC 2.4.2.22, 2.4.2.8
   PRPP + XAN -> PPi + H+ + XMP  (cytosol)
   Genes: SCO3405 or SCO3677

27. Xanthosine 5'-phosphate phosphohydrolase, EC 3.1.3.5
   H2O + XMP -> Phosphate + Xanthosine  (cytosol)
   Genes: SCO4152

28. Xanthosine:orthophosphate ribosyltransferase, EC 2.4.2.-, 2.4.2.1
   Phosphate + Xanthosine <-> XAN + Ribose 1-phosphate  (cytosol)
   Genes: SCO4917

29. Adenosine:phosphate alpha-D-ribosyltransferase, EC 2.4.2.1
   Phosphate + Adenosine <-> Adenine + Ribose 1-phosphate  (cytosol)
   Genes: SCO4917

30. AMP:diphosphate phospho-D-ribosyltransferase, EC 2.4.2.7, 2.4.2.8
   PRPP + Adenine -> PPi + AMP + H+  (cytosol)
   Genes: SCO1514

31. Deoxyadenosine:orthophosphate ribosyltransferase, EC 2.4.2.1
   Phosphate + Deoxyadenosine <-> Adenine + deoxyribose-1-phosphate  (cytosol)
   Genes: SCO4917

32. Deoxyinosine:orthophosphate ribosyltransferase, EC 2.4.2.1, 2.4.2.4
   Phosphate + Deoxyinosine <-> HYXN + deoxyribose-1-phosphate  (cytosol)
   Genes: SCO4917

33. IMP:NAD+ oxidoreductase, EC 1.1.1.205
   H2O + NAD + IMP <-> NADH + H+ + XMP  (cytosol)
   Genes: SCO1461 and SCO4770

34. Xanthosine-5'-phosphate:ammonia ligase (AMP-forming), EC 6.3.4.1, 6.3.5.2
   ATP + NH3 + XMP -> PPi + AMP + 3 H+ + GMP  (cytosol)

35. ATP:GMP phosphotransferase, EC 2.7.4.8
   ATP + H+ + GMP <-> ADP + GDP  (cytosol)
   Genes: SCO1479

36. Guanine aminohydrolase, EC 3.5.4.3
   H2O + H+ + Guanine -> NH3 + XAN  (cytosol)
   Genes: SCO6213

37. Allantoate amidinohydrolase, EC 3.5.3.4
   H2O + Allantoate <-> Urea + Ureidoglycolate  (cytosol)
   Genes: SCO6248

38. Urea amidohydrolase, EC 3.5.1.5
   H2O + 2 H+ + Urea -> CO2 + 2 NH3  (cytosol)
   Genes: (SCO1234 and SCO5526 and SCO5525 and SCO1235 and SCO1236) or (SCO1233 and SCO1231 and SCO1232)

39. rxn04457
   5-Hydroxy-2-oxo-4-ureido-2,5-dihydro-1H-imidazole-5-carboxylate -> CO2 + (R)-Allantoin  (cytosol)

40. 5-phosphoribosylamine:diphosphate phospho-alpha-D-ribosyltransferase (glutamate-amidating), EC 2.4.2.14
   H2O + L-Glutamine + PRPP -> PPi + L-Glutamate + H+ + 5-Phosphoribosylamine  (cytosol)
   Genes: SCO4086

41. 5-Phospho-D-ribosylamine:glycine ligase (ADP-forming), EC 6.3.4.13
   ATP + Glycine + 5-Phosphoribosylamine -> ADP + Phosphate + H+ + GAR  (cytosol)
   Genes: SCO4068

42. ATP:GDP phosphotransferase, EC 2.7.4.6
   ATP + GDP <-> ADP + GTP  (cytosol)
   Genes: SCO2612

43. Adenosine 5'-monophosphate phosphohydrolase, EC 3.1.3.5
   H2O + AMP -> Phosphate + Adenosine  (cytosol)
   Genes: SCO4152

44. ATP:adenosine 5'-phosphotransferase, EC 2.7.1.20, 2.7.1.74
   ATP + Adenosine <-> ADP + AMP + H+  (cytosol)
   Genes: SCO2158

45. Adenosine aminohydrolase, EC 3.5.4.4
   H2O + H+ + Adenosine -> NH3 + Inosine  (cytosol)
   Genes: SCO7268 and SCO4644 and SCO5662 and SCO4901 and SCO2546

46. ATP:(d)GMP phosphotransferase, EC 2.7.4.12, 2.7.4.8
   ATP + H+ + dGMP <-> ADP + dGDP  (cytosol)
   Genes: SCO1479

47. ATP:dGDP phosphotransferase, EC 2.7.4.6
   ATP + dGDP <-> ADP + dGTP  (cytosol)
   Genes: SCO2612

48. 1-(5-Phosphoribosyl)-5-amino-4-carboxyimidazole:L-aspartate ligase (ADP-forming), EC 6.3.2.6
   ATP + L-Aspartate + 5'-Phosphoribosyl-4-carboxy-5-aminoimidazole -> ADP + Phosphate + H+ + SAICAR  (cytosol)
   Genes: SCO4071

49. ATP:IDP phosphotransferase, EC 2.7.4.6
   ATP + IDP <-> ADP + ITP  (cytosol)
   Genes: SCO2612

50. ADPribose ribophosphohydrolase, EC 3.6.1.-, 3.6.1.13, 3.6.1.21
   H2O + ADPribose -> AMP + 2 H+ + ribose-5-phosphate  (cytosol)
   Genes: SCO6960 and SCO1775

51. 2'-Deoxyadenosine 5'-diphosphate:oxidized-thioredoxin 2'-oxidoreductase, EC 1.17.4.1
   ADP + trdrd -> H2O + dADP + trdox  (cytosol)
   Genes: SCO5225 or SCO5226

52. ATP:dAMP phosphotransferase, EC 2.7.4.11, 2.7.4.3
   ATP + H+ + dAMP <-> ADP + dADP  (cytosol)
   Genes: SCO4723

53. ATP:dADP phosphotransferase, EC 2.7.4.6
   ATP + dADP <-> ADP + dATP  (cytosol)
   Genes: SCO2612

54. ATP:sulfate adenylyltransferase, EC 2.7.7.4
   ATP + Sulfate <-> PPi + APS  (cytosol)
   Genes: SCO6098 or SCO6097

55. ATP:adenylylsulfate 3'-phosphotransferase, EC 2.7.1.25
   ATP + APS <-> ADP + 3-phosphoadenylylsulfate + H+  (cytosol)
   Genes: SCO6099

56. ATP:GTP 3'-diphosphotransferase, EC 2.7.6.5
   ATP + GTP <-> AMP + 2 H+ + Guanosine 5'-triphosphate,3'-diphosphate  (cytosol)
   Genes: SCO5794 and SCO1513

57. ATP diphosphate-lyase (cyclizing; 3',5'-cyclic-AMP-forming), EC 4.6.1.1
   ATP -> PPi + H+ + cAMP  (cytosol)
   Genes: (SCO3843 and SCO4928) or (SCO3843 and SCO4928)

58. 2',3'-Cyclic AMP 3'-nucleotidohydrolase, EC 3.1.4.16
   H2O + 2',3'-Cyclic AMP -> H+ + 3'-AMP  (cytosol)
   Genes: SCO2015

59. 2',3'-Cyclic GMP 3'-nucleotidohydrolase, EC 3.1.4.16
   H2O + 2',3'-Cyclic GMP -> H+ + Gp  (cytosol)
   Genes: SCO2015

60. 2'-Deoxyadenosine 5'-monophosphate phosphohydrolase, EC 3.1.3.5
   H2O + dAMP -> Phosphate + Deoxyadenosine  (cytosol)
   Genes: SCO4152

61. Deoxyadenosine aminohydrolase, EC 3.5.4.4
   H2O + H+ + Deoxyadenosine -> NH3 + Deoxyinosine  (cytosol)
   Genes: SCO7268 and SCO4644 and SCO5662 and SCO4901 and SCO2546

62. 2'-Deoxyguanosine 5'-diphosphate:oxidized-thioredoxin 2'-oxidoreductase, EC 1.17.4.1
   GDP + trdrd -> H2O + dGDP + trdox  (cytosol)
   Genes: SCO5225 or SCO5226

Subsystem: Purine metabolism